model_irr (antoniofranky/COCOA.jl): Tyrosine, Tryptophan, and Phenylalanine Metabolism
Organism: Escherichia coli str. K-12 substr. MG1655
27 reactions and 22 genes.

reaction | equation | compartment | EC | gene rule | PMID
chorismate synthase | 5-O-(1-Carboxyvinyl)-3-phosphoshikimate -> chorismate + Phosphate | cytosol | 4.2.3.5 | aroC [b2329] | -
chorismate mutase | chorismate -> Prephenate | cytosol | 5.4.99.5 | pheA [b2599] or tyrA [b2600] | -
prephenate dehydrogenase | NAD+ + Prephenate -> 3-(4-Hydroxyphenyl)pyruvate + CO2 + NADH | cytosol | 1.3.1.12 | tyrA [b2600] | -
tyrosine transaminase | 3-(4-Hydroxyphenyl)pyruvate + L-Glutamate -> 2-Oxoglutarate + L-Tyrosine | cytosol | 2.6.1.5 | tyrB [b4054] or aspC [b0928] | -
tyrosine transaminase | 2-Oxoglutarate + L-Tyrosine -> 3-(4-Hydroxyphenyl)pyruvate + L-Glutamate | cytosol | 2.6.1.5 | tyrB [b4054] or aspC [b0928] | -
phenylalanine transaminase | L-Glutamate + Phenylpyruvate -> 2-Oxoglutarate + L-Phenylalanine | cytosol | 2.6.1.58 | tyrB [b4054] or aspC [b0928] or ilvE [b3770] | -
phenylalanine transaminase | 2-Oxoglutarate + L-Phenylalanine -> L-Glutamate + Phenylpyruvate | cytosol | 2.6.1.58 | tyrB [b4054] or aspC [b0928] or ilvE [b3770] | -
prephenate dehydratase | H+ + Prephenate -> CO2 + H2O + Phenylpyruvate | cytosol | 4.2.1.51 | pheA [b2599] | -
anthranilate synthase | chorismate + L-Glutamine -> Anthranilate + L-Glutamate + H+ + Pyruvate | cytosol | 4.1.3.27 | trpD [b1263] and trpE [b1264] | -
anthranilate phosphoribosyltransferase | Anthranilate + 5-Phospho-alpha-D-ribose 1-diphosphate -> Diphosphate + N-(5-Phospho-D-ribosyl)anthranilate | cytosol | 2.4.2.18 | trpD [b1263] | -
phosphoribosylanthranilate isomerase (irreversible) | N-(5-Phospho-D-ribosyl)anthranilate -> 1-(2-Carboxyphenylamino)-1-deoxy-D-ribulose 5-phosphate | cytosol | 5.3.1.24 | trpC [b1262] | -
indole-3-glycerol-phosphate synthase | 1-(2-Carboxyphenylamino)-1-deoxy-D-ribulose 5-phosphate + H+ -> C'-(3-Indolyl)-glycerol 3-phosphate + CO2 + H2O | cytosol | 4.1.1.48 | trpC [b1262] | -
tryptophan synthase (indoleglycerol phosphate) | C'-(3-Indolyl)-glycerol 3-phosphate + L-Serine -> Glyceraldehyde 3-phosphate + H2O + L-Tryptophan | cytosol | 4.2.1.20 | trpA [b1260] and trpB [b1261] | -
Tryptophanase (L-tryptophan) | H2O + L-Tryptophan -> Indole + Ammonium + Pyruvate | cytosol | 4.1.99.1 | tnaA [b3708] | -
Tryptophanase (L-tryptophan) | Indole + Ammonium + Pyruvate -> H2O + L-Tryptophan | cytosol | 4.1.99.1 | tnaA [b3708] | -
tryptophan synthase (indole) | Indole + L-Serine -> H2O + L-Tryptophan | cytosol | 4.2.1.20 | trpA [b1260] and trpB [b1261] | -
tryptophan synthase (indoleglycerol phosphate) | C'-(3-Indolyl)-glycerol 3-phosphate -> Glyceraldehyde 3-phosphate + Indole | cytosol | 4.2.1.20 | trpA [b1260] and trpB [b1261] | -
3-phosphoshikimate 1-carboxyvinyltransferase | 5-O-(1-Carboxyvinyl)-3-phosphoshikimate + Phosphate -> Phosphoenolpyruvate + Shikimate 5-phosphate | cytosol | 2.5.1.19 | aroA [b0908] | -
3-phosphoshikimate 1-carboxyvinyltransferase | Phosphoenolpyruvate + Shikimate 5-phosphate -> 5-O-(1-Carboxyvinyl)-3-phosphoshikimate + Phosphate | cytosol | 2.5.1.19 | aroA [b0908] | -
3-deoxy-D-arabino-heptulosonate 7-phosphate synthetase | D-Erythrose 4-phosphate + H2O + Phosphoenolpyruvate -> 2-Dehydro-3-deoxy-D-arabino-heptonate 7-phosphate + Phosphate | cytosol | 4.1.2.15 | aroF [b2601] or aroG [b0754] or aroH [b1704] | -
3-dehydroquinate synthase | 2-Dehydro-3-deoxy-D-arabino-heptonate 7-phosphate -> 3-Dehydroquinate + Phosphate | cytosol | 4.2.3.4 | aroB [b3389] | -
3-dehydroquinate dehydratase, irreversible | 3-Dehydroquinate -> 3-Dehydroshikimate + H2O | cytosol | 4.2.1.10 | aroD [b1693] | -
shikimate dehydrogenase | 3-Dehydroshikimate + H+ + NADPH -> NADP+ + Shikimate | cytosol | 1.1.1.25 | ydiB [b1692] or aroE [b3281] | -
shikimate dehydrogenase | NADP+ + Shikimate -> 3-Dehydroshikimate + H+ + NADPH | cytosol | 1.1.1.25 | ydiB [b1692] or aroE [b3281] | -
shikimate kinase | ATP + Shikimate -> ADP + H+ + Shikimate 5-phosphate | cytosol | 2.7.1.71 | aroK [b3390] or aroL [b0388] | -
Quinate dehydrogenase | 3-Dehydroquinate + 2 H+ + NADH -> NAD+ + Quinate | cytosol | 1.1.1.24, 1.1.1.282 | ydiB [b1692] | -
Quinate dehydrogenase | NAD+ + Quinate -> 3-Dehydroquinate + 2 H+ + NADH | cytosol | 1.1.1.24, 1.1.1.282 | ydiB [b1692] | -

Genes: aroC, aroA, tnaA, ydiB, pheA, tyrA, aroE, tyrB, aspC, trpA, trpB, ilvE, trpD, aroF, aroG, aroH, aroB, trpC, trpE, aroD, aroK, aroL